pyrimidine ribonucleosides salvage I in an organism or community that the file does not name
Subsystem of PC (cumbof/muODE), a genome-scale metabolic model of an organism or community that the file does not name. It holds 22 reactions and 1 gene.

- ATP + Cytidine => H+ + ADP + CMP in the cytosol. ATP:cytidine 5'-phosphotransferase (EC 2.7.1.48, 2.7.1.213), encoded by CP102288_1_1502.
- Cytidine + UTP => H+ + UDP + CMP in the cytosol. UTP:cytidine 5'-phosphotransferase (EC 2.7.1.48, 2.7.1.213), encoded by CP102288_1_1502.
- GTP + Cytidine => H+ + GDP + CMP in the cytosol. GTP:cytidine 5'-phosphotransferase (EC 2.7.1.48, 2.7.1.213), encoded by CP102288_1_1502.
- Cytidine + ITP => H+ + CMP + IDP in the cytosol. ITP:cytidine 5'-phosphotransferase (EC 2.7.1.48, 2.7.1.213), encoded by CP102288_1_1502.
- Cytidine + dATP => H+ + CMP + dADP in the cytosol. dATP:cytidine 5'-phosphotransferase (EC 2.7.1.48, 2.7.1.213), encoded by CP102288_1_1502.
- H+ + H2O + Cytidine => NH3 + Uridine in the cytosol. Cytidine aminohydrolase (EC 3.5.4.5), no gene assigned.
- ATP + Uridine => H+ + ADP + UMP in the cytosol. ATP:uridine 5'-phosphotransferase (EC 2.7.1.48, 2.7.1.213), encoded by CP102288_1_1502.
- UTP + Uridine => H+ + UMP + UDP in the cytosol. UTP:uridine 5'-phosphotransferase (EC 2.7.1.48, 2.7.1.213), encoded by CP102288_1_1502.
- GTP + Uridine => H+ + UMP + GDP in the cytosol. GTP:uridine 5'-phosphotransferase (EC 2.7.1.48, 2.7.1.213), encoded by CP102288_1_1502.
- ITP + Uridine => H+ + UMP + IDP in the cytosol. ITP:uridine 5'-phosphotransferase (EC 2.7.1.48, 2.7.1.213), encoded by CP102288_1_1502.
- Uridine + dATP => H+ + UMP + dADP in the cytosol. dATP:uridine 5'-phosphotransferase (EC 2.7.1.48, 2.7.1.213), encoded by CP102288_1_1502.
- Uridine + dGTP => H+ + UMP + dGDP in the cytosol. dGTP:uridine 5'-phosphotransferase (EC 2.7.1.48, 2.7.1.213), encoded by CP102288_1_1502.
- Uridine + TTP => H+ + UMP + dTDP in the cytosol. dTTP:uridine 5'-phosphotransferase (EC 2.7.1.48, 2.7.1.213), encoded by CP102288_1_1502.
- Uridine + dCTP => H+ + UMP + dCDP in the cytosol. dCTP:uridine 5'-phosphotransferase (EC 2.7.1.48, 2.7.1.213), encoded by CP102288_1_1502.
- Uridine + dUTP => H+ + UMP + dUDP in the cytosol. dUTP:uridine 5'-phosphotransferase (EC 2.7.1.48, 2.7.1.213), encoded by CP102288_1_1502.
- Cytidine + dGTP => H+ + CMP + dGDP in the cytosol. dGTP:cytidine 5'-phosphotransferase (EC 2.7.1.48, 2.7.1.213), encoded by CP102288_1_1502.
- Cytidine + TTP => H+ + CMP + dTDP in the cytosol. dTTP:cytidine 5'-phosphotransferase (EC 2.7.1.48, 2.7.1.213), encoded by CP102288_1_1502.
- Cytidine + dCTP => H+ + CMP + dCDP in the cytosol. dCTP:cytidine 5'-phosphotransferase (EC 2.7.1.48, 2.7.1.213), encoded by CP102288_1_1502.
- Cytidine + dUTP => H+ + CMP + dUDP in the cytosol. dUTP:cytidine 5'-phosphotransferase (EC 2.7.1.48, 2.7.1.213), encoded by CP102288_1_1502.
- H+ + H2O + Deoxycytidine => NH3 + Deoxyuridine in the cytosol. Deoxycytidine aminohydrolase (EC 3.5.4.5), no gene assigned.
- H+ + H2O + 5'-Deoxy-5-fluorocytidine => NH3 + Doxifluridine in the cytosol. 5'-deoxy-5-fluorocytidine aminohydrolase (EC 3.5.4.5), no gene assigned.
- ATP + 5-Fluorouridine => ADP + 5-Fluorouridine monophosphate in the cytosol. ATP:5-fluorouridine 5'-phosphotransferase (EC 2.7.1.48, 2.7.1.213), encoded by CP102288_1_1502.